Terpenoid backbone biosynthesis in an organism or community that the file does not name
Subsystem of SRR9206338.asm1 (Gibbons-Lab/2021_microbiome_course_data), a genome-scale metabolic model of an organism or community that the file does not name. It holds 4 reactions and 3 genes.
The model file names no subsystems; reactions are grouped by the subsystem or pathway that their identifiers have in BiGG, VMH, KEGG or MetaCyc, so a group may be only a fragment of its pathway.

1. Geranylgeranyltranstransferase (GGTT), EC 2.5.1.81
   Geranylgeranyl diphosphate + Isopentenyl diphosphate → All trans Pentaprenyl diphosphate + Diphosphate  (cytosol)
   Genes: k141_29_117 or k141_71_195

2. Trans pentaprenyltranstransferase (PPTT), EC 2.5.1.-
   Isopentenyl diphosphate + All trans Pentaprenyl diphosphate → All trans Hexaprenyl diphosphate + Diphosphate  (cytosol)
   Genes: k141_71_195

3. MECDPDH4E
   2-C-methyl-D-erythritol 2,4-cyclodiphosphate + Reduced ferredoxin + H+ ⇌ Oxidized ferredoxin + 1-hydroxy-2-methyl-2-(E)-butenyl 4-diphosphate + H2O  (cytosol)
   Genes: k141_29_126

4. 2C-methyl-D-erythritol 2,4 cyclodiphosphate dehydratase (MECDPDH_syn)
   2-C-methyl-D-erythritol 2,4-cyclodiphosphate + NADPH → 1-hydroxy-2-methyl-2-(E)-butenyl 4-diphosphate + H2O + NADP+  (cytosol)
   Genes: k141_29_126

Genes: k141_29_117, k141_71_195, k141_29_126